One subsystem of lane122s000530_shovill (franciscozorrilla/soil_auxo), a genome-scale metabolic model of an organism or community that the file does not name: 11 reactions and 9 genes.
The model file names no subsystems; reactions are grouped by the subsystem or pathway that their identifiers have in BiGG, VMH, KEGG or MetaCyc, so a group may be only a fragment of its pathway.

reaction | equation | compartment | EC | gene rule | PMID
Allantoate amidinohydrolase  reversible | Allantoate + H2O ⇌ (-)-Ureidoglycolate + Urea | cytosol | 3.5.3.4 | - | -
Phosphoribosylpyrophosphate synthetase | ATP + Alpha-D-Ribose 5-phosphate ⇌ AMP + H+ + 5-Phospho-alpha-D-ribose 1-diphosphate | cytosol | 2.7.6.1 | contig00014_21 | -
ATP phosphoribosyltransferase | ATP + 5-Phospho-alpha-D-ribose 1-diphosphate → Diphosphate + 1-(5-Phosphoribosyl)-ATP | cytosol | 2.4.2.17 | contig00001_216 | -
Phosphoribosyl-ATP pyrophosphatase | H2O + 1-(5-Phosphoribosyl)-ATP → H+ + Diphosphate + 1-(5-Phosphoribosyl)-AMP | cytosol | 3.6.1.31 | - | -
Phosphoribosyl-AMP cyclohydrolase | H2O + 1-(5-Phosphoribosyl)-AMP → 1-(5-Phosphoribosyl)-5-[(5-phosphoribosylamino)methylideneamino]imidazole-4-carboxamide | cytosol | 3.5.4.19 | - | -
1-(5-phosphoribosyl)-5-[(5-phosphoribosylamino)methylideneamino)imidazole-4-carboxamide isomerase | 1-(5-Phosphoribosyl)-5-[(5-phosphoribosylamino)methylideneamino]imidazole-4-carboxamide ⇌ 5-[(5-phospho-1-deoxyribulos-1-ylamino)methylideneamino]-1-(5-phosphoribosyl)imidazole-4-carboxamide | cytosol | 5.3.1.16 | contig00001_221 | -
Imidazole-glycerol-3-phosphate synthase | L-Glutamine + 5-[(5-phospho-1-deoxyribulos-1-ylamino)methylideneamino]-1-(5-phosphoribosyl)imidazole-4-carboxamide → 5-Amino-1-(5-Phospho-D-ribosyl)imidazole-4-carboxamide + D-erythro-1-(Imidazol-4-yl)glycerol 3-phosphate + L-Glutamate + H+ | cytosol | 2.4.2.-, 4.1.3.- | contig00001_222 or (contig00001_220 and contig00001_222) | -
Imidazoleglycerol-phosphate dehydratase | D-erythro-1-(Imidazol-4-yl)glycerol 3-phosphate → H2O + 3-(Imidazol-4-yl)-2-oxopropyl phosphate | cytosol | 4.2.1.19 | contig00001_219 | -
Histidinol-phosphate transaminase | L-Glutamate + 3-(Imidazol-4-yl)-2-oxopropyl phosphate → 2-Oxoglutarate + L-Histidinol phosphate | cytosol | 2.6.1.9 | contig00001_218 | -
Histidinol-phosphatase | H2O + L-Histidinol phosphate → L-Histidinol + Phosphate | cytosol | 3.1.3.15 | contig00001_214 or contig00001_219 | -
Histidinol dehydrogenase | H2O + L-Histidinol + 2 Nicotinamide adenine dinucleotide → 3 H+ + L-Histidine + 2 Nicotinamide adenine dinucleotide - reduced | cytosol | 1.1.1.23 | contig00001_217 | -

Subsystem: Histidine metabolism